tetrahydropteridine recycling in Turicimonas muris
Subsystem of YL45 (AGStecher/OMM12-Resource), a genome-scale metabolic model of Turicimonas muris. It holds 5 reactions and 1 gene.

- 4a-Hydroxytetrahydrobiopterin <-> H2O + Dihydrobiopterin in the cytosol. 4a-hydroxytetrahydrobiopterin hydro-lyase (EC 4.2.1.96), no gene assigned. MetaNetX MNXR109090.
- H+ + NADH + Dihydrobiopterin <-> NAD + Tetrahydrobiopterin in the cytosol. 5,6,7,8-tetrahydrobiopterin:NAD+ oxidoreductase (EC 1.5.1.34), encoded by QQQ95843_1. MetaNetX MNXR107172.
- H+ + NADPH + Dihydrobiopterin <-> NADP + Tetrahydrobiopterin in the cytosol. 5,6,7,8-tetrahydrobiopterin:NADP+ oxidoreductase (EC 1.5.1.34), encoded by QQQ95843_1. MetaNetX MNXR107173.
- NAD + Tetrahydropteridine <-> H+ + NADH + Dihydropteridine in the cytosol. 5,6,7,8-tetrahydropteridine:NAD+ oxidoreductase (EC 1.5.1.34), encoded by QQQ95843_1. KEGG R07354; MetaNetX MNXR97444.
- NADP + Tetrahydropteridine <-> H+ + NADPH + Dihydropteridine in the cytosol. 5,6,7,8-tetrahydropteridine:NADP+ oxidoreductase (EC 1.5.1.34), encoded by QQQ95843_1. KEGG R07355; MetaNetX MNXR97443.